1,2-propanediol biosynthesis from lactate (engineered) in Faecalibacterium taiwanense
Subsystem of faecalibacterium_taiwanense (brovolia/bacmodel), a genome-scale metabolic model of Faecalibacterium taiwanense. It holds 3 reactions and 1 gene.

reaction | equation | compartment | EC | gene rule | PMID
lactoyl-CoA:propanoate CoA-transferase | Propionate + Lactoyl-CoA <-> H+ + L-Lactate + Propionyl-CoA | cytosol | 2.8.3.1, 2.8.3.8 | scaffold5_size311984_112 | -
Acetyl-CoA:propanoate CoA-transferase | Acetyl-CoA + Propionate <-> Acetate + Propionyl-CoA | cytosol | 2.8.3.1, 2.8.3.8 | scaffold5_size311984_112 | -
rxn03798 | Acetate + Lactoyl-CoA <-> H+ + L-Lactate + Acetyl-CoA | cytosol | 2.8.3.1, 2.8.3.8 | scaffold5_size311984_112 | -